One subsystem of BPE_RA11 (Devlin-Moyer/macaw), a genome-scale metabolic model of an organism or community that the file does not name: 8 reactions and 7 genes.

reaction | equation | compartment | EC | gene rule | PMID
1-deoxy-D-xylulose 5-phosphate synthase;1-deoxyxylulose-5-phosphate synthase;1-deoxy-D-xylulose-5-phosphate synthase | D-glyceraldehyde 3-phosphate + H+ + pyruvate → CO2 + 1-deoxy-D-xylulose 5-phosphate | system | 2.2.1.7 | BP2798 | -
1-deoxy-D-xylulose 5-phosphate reductoisomerase;1-deoxy-D-ribulose 5-phosphate reductoisomerase | 2-C-methyl-D-erythritol 4-phosphate + NADP+ ⇌ 1-deoxy-D-xylulose 5-phosphate + NADPH + H+ | system | 1.1.1.267 | BP1425 | -
4-diphosphocytidyl-2C-methyl-D-erythritol synthase | 2-C-methyl-D-erythritol 4-phosphate + CTP + H+ → 4-(cytidine 5'-diphospho)-2-C-methyl-D-erythritol + diphosphate | system | 2.7.7.60 | BP0865 | -
4-(cytidine 5'-diphospho)-2-C-methyl-D-erythritol kinase;4-diphosphocytidyl-2-C-methyl-D-erythritol kinase | 4-(cytidine 5'-diphospho)-2-C-methyl-D-erythritol + ATP → 2-phospho-4-(cytidine 5'-diphospho)-2-C-methyl-D-erythritol + ADP + H+ | system | 2.7.1.148 | BP3126 | -
2-C-methyl-D-erythritol 2,4-cyclodiphosphate synthase;2C-methyl-D-erythritol 2,4-cyclodiphosphate synthase | 2-phospho-4-(cytidine 5'-diphospho)-2-C-methyl-D-erythritol → 2-C-methyl-D-erythritol-2,4-cyclodiphosphate + CMP | system | 4.6.1.12 | BP0866 | -
1-hydroxy-2-methyl-2-(E)-butenyl 4-diphosphate synthase | 2-C-methyl-D-erythritol-2,4-cyclodiphosphate + Reduced-flavodoxins → (E)-4-hydroxy-3-methylbut-2-en-1-yl diphosphate + Oxidized-flavodoxins + H+ + H2O | system | 1.17.7.3 | BP2199 | -
dimethylallyl-diphosphate:NAD(P)+ oxidoreductase | (E)-4-hydroxy-3-methylbut-2-en-1-yl diphosphate + 2 H+ + 2 Reduced-ferredoxins → dimethylallyl diphosphate + 2 Oxidized-ferredoxins + H2O | system | 1.17.7.4 | BP1237 | -
isopentenyl-diphosphate:NAD(P)+ oxidoreductase | (E)-4-hydroxy-3-methylbut-2-en-1-yl diphosphate + 2 H+ + 2 Reduced-ferredoxins → isopentenyl diphosphate + 2 Oxidized-ferredoxins + H2O | system | 1.17.7.4 | BP1237 | -

Subsystem: methylerythritol phosphate pathway I